GLYCINE, SERINE, ALANINE AND THREONINE METABOLISM in an organism or community that the file does not name
Subsystem of iCHO3K_cho_generic (LewisLabUCSD/iCHO3K), a genome-scale metabolic model of an organism or community that the file does not name. It holds 49 reactions and 41 genes.

1. Aminoacetone:oxygen oxidoreductase(deaminating)(flavin-containing) (AACTOOR), EC 1.4.3.21, 1.4.3.4, 1.4.3.6
   h2o + o2 + aminoacetone => ammonium + hydrogen peroxide + methylglyoxal  (cytosol)
   Genes: 100762926 or 100762635 or 100759648 or 100760815

2. Aldose reductase (ALR), EC 1.2.1.19, 1.2.1.23, 1.2.1.49
   h2o + NADP+ + methylglyoxal => 2 H+ + NADPH + pyruvate  (cytosol)
   Genes: 100751272

3. L-Serine:pyruvate aminotransferase Glycine, serine and threonine metabolism EC:2.6.1.51 (r0160)
   pyruvate + l-serine => l-alanine + hydroxypyruvate  (cytosol)
   Genes: 100771278

4. p-cumic alcohol:NAD+ oxidoreductase Glycine, serine and threonine metabolism EC:1.2.1.8 (BETALDHx)
   h2o + NAD+ + betaine aldehyde <=> 2 H+ + NADH + glycine betaine  (cytosol)
   Genes: 100756509 or 100758951

5. betaine-homocysteine S-methyltransferase (BHMT), EC 2.1.1.5
   glycine betaine + l-homocysteine => l-methionine + n,n-dimethylglycine  (cytosol)
   Genes: 100754773 or 100754488

6. N, N-Dimethylglycine:Electron-Transfer Flavoprotein Oxidoreductase (Demethylating) (HMR_4700)
   H+ + NADPH + sarcosine c3h7no2 + formaldehyde <=> h2o + NADP+ + n,n-dimethylglycine  (cytosol)
   Genes: 100772770 or 100759503

7. p-Cumic alcohol:NADP+ oxidoreductase Glycine, serine and threonine metabolism EC:1.2.1.8 (r0553)
   h2o + NADP+ + betaine aldehyde <=> 2 H+ + NADPH + glycine betaine  (cytosol)
   Genes: 100756509

8. choline dehydrogenase (FAD acceptor), mitochondrial (CHOLD2m), EC 1.1.99.1
   FAD + choline c5h14no => FADH2 + betaine aldehyde  (mitochondrion)
   Genes: 100772204

9. betaine-aldehyde dehydrogenase, mitochondrial (BETALDHxm), EC 1.2.1.8
   h2o + NAD+ + betaine aldehyde => 2 H+ + NADH + glycine betaine  (mitochondrion)
   Genes: 100756509

10. dimethylglycine dehydrogenase, mitochondrial (DMGDHm)
   h2o + FAD + n,n-dimethylglycine => FADH2 + formaldehyde + sarcosine c3h7no2  (mitochondrion)
   Genes: 100759503

11. glycine hydroxymethyltransferase, reversible, mitochondrial (GHMT2rm), EC 2.1.2.1
   5,6,7,8-tetrahydrofolate + l-serine <=> glycine + h2o + 5,10-methylenetetrahydrofolate  (mitochondrion)
   Genes: 100754714 or 100773080

12. 5-aminolevulinate synthase (ALASm), EC 2.3.1.37
   glycine + H+ + succinyl-coa => CoA + co2 + 5-amino-4-oxopentanoate  (mitochondrion)
   Genes: 100753315 or 100766370

13. glycine-cleavage complex (lipoamide), mitochondrial (GCC2am), EC 1.4.4.2
   glycine + H+ + lipoamide c8h15nos2 <=> co2 + s aminomethyldihydrolipoamide c9h21n2os2  (mitochondrion)
   Genes: 100762555 and (100765652 or 100756550)

14. glycine-cleavage system (lipoamide) irreversible, mitochondrial (GCC2bim), EC 2.1.2.10
   s aminomethyldihydrolipoamide c9h21n2os2 + 5,6,7,8-tetrahydrofolate => ammonium + dihydrolipoamide c8h17nos2 + 5,10-methylenetetrahydrofolate  (mitochondrion)
   Genes: 100763091 and (100765652 or 100756550)

15. dihydrolipoamide dehydrogenase (GCC2cm), EC 1.8.1, 1.8.1.4
   NAD+ + dihydrolipoamide c8h17nos2 <=> H+ + NADH + lipoamide c8h15nos2  (mitochondrion)
   Genes: 100689437 and (100765652 or 100756550)

16. 2-oxoglutarate dehydrogenase E1 component (r0620), EC 1.2.4.2
   lipoamide c8h15nos2 + 3-carboxy-1-hydroxypropyl-thpp <=> thiamine diphosphate + s-succinyldihydrolipoamide  (mitochondrion)
   Genes: 100764862 or 100769436 or 100753689

17. glycine cleavage system, mitochondrial (GLYCLm), EC 1.4.4.2, 1.8.1.4, 2.1.2.10
   glycine + NAD+ + 5,6,7,8-tetrahydrofolate <=> ammonium + NADH + co2 + 5,10-methylenetetrahydrofolate  (mitochondrion)
   Genes: (100774281 and 100689437 and 100765652) or (100763091 and 100774281 and 100765652)

18. glycine-cleavage complex (lipoylprotein), mitochondrial (GCCam), EC 1.4.4.2
   glycine + H+ + lipoylprotein s2x <=> co2 + s aminomethyldihydrolipoylprotein ch6ns2x  (mitochondrion)
   Genes: 100762555 and (100765652 or 100756550)

19. glycine-cleavage complex (lipoylprotein) irreversible, mitochondrial (GCCbim), EC 2.1.2.10
   5,6,7,8-tetrahydrofolate + s aminomethyldihydrolipoylprotein ch6ns2x => ammonium + 5,10-methylenetetrahydrofolate + dihydrolipolprotein h2s2x  (mitochondrion)
   Genes: 100763091 and (100765652 or 100756550)

20. glycine-cleavage complex (lipoylprotein), mitochondrial (GCCcm), EC 1.8.1.4
   NAD+ + dihydrolipolprotein h2s2x <=> H+ + NADH + lipoylprotein s2x  (mitochondrion)
   Genes: 100689437 or 100774281

21. glycine C-acetyltransferase (GLYATm), EC 2.3.1.29, 2.3.1.37
   glycine + acetyl-coa <=> CoA + l-2-amino-3-oxobutanoate  (mitochondrion)
   Genes: 100752849

22. L-2-amino-3-oxobutanoate decarboxylation, mitochondrial (spontaneous) (AOBUTDsm), EC 1.1.1.381
   H+ + l-2-amino-3-oxobutanoate => co2 + aminoacetone  (mitochondrion)

23. L-threonine 3-dehydrogenase, mitochondrial (THDm)
   NAD+ + l-threonine <=> H+ + NADH + l-2-amino-3-oxobutanoate  (mitochondrion)
   Genes: 100759874

24. Formation of Propionyl-Glycine (PPIOGLYc)
   glycine + propanoyl-coa <=> CoA + H+ + propionyl-glycine  (mitochondrion)
   Genes: 100774725

25. RE2111 (RE2111M)
   glycine + 3-methylbut-2-enoyl-coa <=> CoA + H+ + 3-methylcrotonoylglycine  (mitochondrion)
   Genes: 100774725

26. RE2117 (RE2117M)
   glycine + c20:4-coa <=> CoA + H+ + n-arachidonoylglycinate  (mitochondrion)
   Genes: 100774725

27. Formation of Tiglylglycine (TIGGLYc)
   glycine + trans-2-methylbut-2-enoyl-coa <=> CoA + H+ + tiglyl glycine  (mitochondrion)
   Genes: 100774725

28. glycine N-acyltransferase (RE2427M), EC 2.3.1.13
   glycine + isovaleryl-coa <=> CoA + H+ + isovalerylglycine  (mitochondrion)
   Genes: 100774725

29. glycine N-acyltransferase (RE2428M)
   glycine + 2-methylbutanoyl-coa <=> CoA + H+ + 2-methylbutyrylglycine  (mitochondrion)
   Genes: 100774725

30. glycine N-acyltransferase (RE2429M)
   glycine + isobutyryl-coa <=> CoA + H+ + isobutyrylglycine  (mitochondrion)
   Genes: 100774725

31. Glycolate:Oxygen 2-Oxidoreductase (HMR_7703)
   o2 + glycolate c2h3o3 => hydrogen peroxide + glyoxylate  (cytosol)
   Genes: 100771827 or 100773170

32. Homoserine kinase (HSK), EC 2.7.1.39
   atp c10h12n5o13p3 + l-homoserine => H+ + adp c10h12n5o10p2 + o-phosphonato-l-homoserine  (cytosol)

33. phosphoglycerate dehydrogenase (PGCD), EC 1.1.1.95
   NAD+ + 3-phospho-d-glycerate => H+ + NADH + 3-phosphohydroxypyruvate  (cytosol)
   Genes: 100774394

34. phosphoserine transaminase (PSERT), EC 2.6.1.52
   l-glutamate(1-) + 3-phosphohydroxypyruvate => 2-oxoglutarate + o-phospho-l-serine  (cytosol)
   Genes: 100760751

35. phosphoserine phosphatase (L-serine) (PSP_L), EC 3.1.3.3
   h2o + o-phospho-l-serine => phosphate + l-serine  (cytosol)
   Genes: 100755202

36. glycine hydroxymethyltransferase, reversible (GHMT2r), EC 2.1.2.1
   l-serine + 5,6,7,8-tetrahydrofolate <=> h2o + glycine + 5,10-methylenetetrahydrofolate  (cytosol)
   Genes: 100773080

37. glycine N-methyltransferase (GNMT), EC 2.1.1.156, 2.1.1.162, 2.1.1.20
   s-adenosyl-l-methionine + glycine => H+ + s-adenosyl-l-homocysteine + sarcosine c3h7no2  (cytosol)
   Genes: 100769585

38. Formation of Hexanoyl-Glycine (HEXGLYc)
   glycine + hexanoyl coenzyme a (n-c6:0coenzyme a) => H+ + CoA + hexanoyl-glycine  (cytosol)
   Genes: 100774725

39. Formation of Suberyl-Glycine (SUBGLYc)
   glycine + suberyl-coa; octadioyl-coa => H+ + CoA + suberyl-glycine  (cytosol)
   Genes: 100774725

40. L-Serine hydro-lyase (SERHL), EC 4.3.1.17
   l-serine => h2o + 2-aminoacrylate  (cytosol)
   Genes: 100769224 or 100768948

41. 2-Aminoacrylate hydrolysis (2AMACHYD), EC 4.3.1.17
   h2o + 2-aminoacrylate => ammonium + pyruvate  (cytosol)
   Genes: 100769224 or 100768948

42. serine racemase (SERR), EC 5.1.1.10, 5.1.1.18
   l-serine <=> d-serine  (cytosol)
   Genes: 100765356

43. sarcosine oxidase, peroxisomal (SARCOXp), EC 1.5.3.1
   h2o + o2 + sarcosine c3h7no2 => glycine + hydrogen peroxide + formaldehyde  (peroxisome)
   Genes: 100765858

44. glycine oxidase, perixosomal (GLYOp), EC 1.4.3.19, 1.4.3.3
   glycine + h2o + o2 => glyoxylate + hydrogen peroxide + ammonium  (peroxisome)

45. Serine-Pyruvate Aminotransferase (Irreversible), Peroxisomal (SPTix), EC 2.6.1.51
   pyruvate + l-serine => l-alanine + hydroxypyruvate  (peroxisome)
   Genes: 100771278

46. L-threonine aldolase (THRA), EC 4.1.2.48, 4.1.2.5
   l-threonine => glycine + acetaldehyde  (cytosol)
   Genes: 100769555

47. L-threonine deaminase (THRD_L), EC 4.3.1.19
   l-threonine => ammonium + 2-oxobutanoate  (cytosol)
   Genes: 100769224 or 100768948

48. 2-Oxobutanoate dehydrogenase, cytosolic (OBDHc)
   NAD+ + CoA + 2-oxobutanoate => NADH + co2 + propanoyl-coa  (cytosol)

49. serine-pyruvate aminotransferase (SPAm)
   pyruvate + l-serine => l-alanine + hydroxypyruvate  (mitochondrion)
   Genes: 100759906

Genes: 100769224, 100768948, 100762926, 100762635, 100759648, 100760815, 100753315, 100766370, 100751272, 100756509, 100758951, 100754773, 100754488, 100772204, 100759503, 100762555, 100765652, 100756550, 100763091, 100689437, 100774281, 100773080, 100754714, 100752849, 100769585, 100774725, 100772770, 100771827, 100773170, 100774394, 100760751, 100755202, 100771278, 100765858, 100765356, 100759874, 100769555, 100764862, 100769436, 100753689, 100759906